AGORA 1.03 Prevotella intermedia ATCC 25611 = DSM 20706: Pyruvate metabolism
Organism: Prevotella intermedia ATCC 25611 = DSM 20706
7 reactions and 9 genes.

reaction | equation | compartment | EC | gene rule | PMID
acetate kinase | acetate + ATP <-> Acetyl phosphate + ADP | cytosol | 2.7.2.1, 2.7.2.15 | g.207239.CDS.2027 | -
phosphotransacetylase | Acetyl-CoA + phosphate <-> Acetyl phosphate + CoA | cytosol | 2.3.1.8 | g.207239.CDS.2033 | -
Hydroxyacylglutathione Hydrolase | H2O + (R)-S-lactoylglutathionate(1-) -> Reduced glutathione + H+ + (R)-lactate | cytosol | 3.1.2.6 | g.207239.CDS.1302 | -
S lactate acetaldehyde lyase formate forming, irreversible | (S)-lactate -> acetaldehyde + Formate | cytosol | - | g.207239.CDS.1132 | -
Malic Enzyme (NADP) | (S)-malate(2-) + NADP+ -> CO2 + NADPH + pyruvate | cytosol | 1.1.1.40 | g.207239.CDS.1989 | -
pyruvate formate lyase | CoA + pyruvate -> Acetyl-CoA + Formate | cytosol | 2.3.1.54 | g.207239.CDS.1209 or (g.207239.CDS.1601 or g.207239.CDS.168) | -
Pyruvate-flavodoxin oxidoreductase (EC 1.2.7.-) | Acetyl-CoA + CO2 + Reduced ferredoxin <-> CoA + Oxidized ferredoxin + H+ + pyruvate | cytosol | - | g.207239.CDS.932 | -

Genes: g.207239.CDS.2027, g.207239.CDS.1302, g.207239.CDS.1132, g.207239.CDS.1989, g.207239.CDS.1209, g.207239.CDS.1601, g.207239.CDS.168, g.207239.CDS.932, g.207239.CDS.2033